10-cis-heptadecenoyl-CoA degradation (yeast) in an organism or community that the file does not name
Subsystem of filtered-Reactions.tbl (DriesClose/Validation-PaRMMoSaHN), a genome-scale metabolic model of an organism or community that the file does not name. It holds 5 reactions and 1 gene.

- H+ + O2 + strcoa -> H2O2 + (2E)-Octadecenoyl-CoA in the cytosol. acyl-CoA oxidase (octadecanoyl-CoA), peroxisomal (EC 1.3.3.6), encoded by BPNJPA_01080.
- O2 + Palmitoyl-CoA -> H2O2 + (2E)-Hexadecenoyl-CoA in the cytosol. acyl-CoA oxidase (hexadecanoyl-CoA), peroxisomal (EC 1.3.3.6), encoded by BPNJPA_01080.
- O2 + Myristoyl-CoA -> H2O2 + (2E)-Tetradecenoyl-CoA in the cytosol. acyl-CoA oxidase (EC 1.3.3.6), encoded by BPNJPA_01080.
- O2 + Lauroyl-CoA -> H2O2 + (2E)-Dodecenoyl-CoA in the cytosol. acyl-CoA oxidase (dodecanoyl-CoA), peroxisomal (EC 1.3.3.6), encoded by BPNJPA_01080.
- O2 + Decanoyl-CoA -> H2O2 + (2E)-Decenoyl-CoA in the cytosol. acyl-CoA oxidase (decanoyl-CoA), peroxisomal (EC 1.3.3.6), encoded by BPNJPA_01080.